The Consensus Genome-Scale Metabolic Model of Yeast (hongzhonglu/digital_cell_course): Oxidative phosphorylation
Organism: Saccharomyces cerevisiae S288C
11 reactions and 54 genes.

reaction | equation | compartment | EC | gene rule | PMID
r_0226: ATP synthase | ADP [mitochondrion] + 3 H+ [cytoplasm] + phosphate [mitochondrion] → ATP [mitochondrion] + 2 H+ [mitochondrion] + H2O [mitochondrion] | several | 3.6.3.14 | ATP8 [Q0080] and ATP6 [Q0085] and OLI1 [Q0130] and ATP1 [YBL099W] and ATP3 [YBR039W] and ATP16 [YDL004W] and ATP5 [YDR298C] and ATP17 [YDR377W] and ATP2 [YJR121W] and ATP7 [YKL016C] and ATP14 [YLR295C] and ATP18 [YML081C-A] and ATP4 [YPL078C] and ATP15 [YPL271W] and TIM11 [YDR322C-A] and ATP20 [YPR020W] and ATP19 [YOL077W-A] | 6223276, 10576729
r_0568: inorganic diphosphatase | diphosphate + H2O → H+ + 2 phosphate | cytoplasm | 3.6.1.1 | IPP1 [YBR011C] | 8224193
r_0569: inorganic diphosphatase | diphosphate + H2O → H+ + 2 phosphate | mitochondrion | 3.6.1.1 | PPA2 [YMR267W] | 1648084
r_0770: NADH dehydrogenase, cytosolic/mitochondrial | H+ [cytoplasm] + NADH [cytoplasm] + ubiquinone-6 [mitochondrion] → NAD [cytoplasm] + ubiquinol-6 [mitochondrion] | several | 1.6.5.9 | NDE2 [YDL085W] or NDE1 [YMR145C] | 9733747
r_0773: NADH:ubiquinone oxidoreductase | H+ + NADH + ubiquinone-6 → NAD + ubiquinol-6 | mitochondrion | 1.6.5.9 | NDI1 [YML120C] | -
r_4723: polyphosphate phosphohydrolase, v | H2O + polyphosphate ⇌ H+ + 2 phosphate | vacuole | 3.6.1.10, 3.6.1.11 | PPX1 [YHR201C] or PPN1 [YDR452W] | -
r_4724: polyphosphate phosphohydrolase, m | H2O + polyphosphate ⇌ H+ + 2 phosphate | mitochondrion | 3.6.1.10, 3.6.1.11 | PPX1 [YHR201C] or PPN1 [YDR452W] | -
r_4725: polyphosphate phosphohydrolase, n | H2O + polyphosphate ⇌ H+ + 2 phosphate | nucleus | 3.6.1.10, 3.6.1.11 | PPX1 [YHR201C] or PPN1 [YDR452W] | -
r_0438: ferrocytochrome-c:oxygen oxidoreductase | ferrocytochrome c [mitochondrion] + 1.266 H+ [mitochondrion] + 0.25 oxygen [mitochondrion] → ferricytochrome c [mitochondrion] + 0.633 H+ [cytoplasm] + 0.5 H2O [mitochondrion] | several | 1.9.3.1 | (COX1 [Q0045] and COX2 [Q0250] and COX3 [Q0275] and COX9 [YDL067C] and CYC7 [YEL039C] and COX4 [YGL187C] and COX13 [YGL191W] and COX6 [YHR051W] and COX5B [YIL111W] and COX12 [YLR038C] and COX8 [YLR395C] and COX7 [YMR256C]) or (COX1 [Q0045] and COX2 [Q0250] and COX3 [Q0275] and COX9 [YDL067C] and CYC7 [YEL039C] and COX4 [YGL187C] and COX13 [YGL191W] and COX6 [YHR051W] and COX12 [YLR038C] and COX8 [YLR395C] and COX7 [YMR256C] and COX5A [YNL052W]) or (COX1 [Q0045] and COX2 [Q0250] and COX3 [Q0275] and COX9 [YDL067C] and COX4 [YGL187C] and COX13 [YGL191W] and COX6 [YHR051W] and COX5B [YIL111W] and CYC1 [YJR048W] and COX12 [YLR038C] and COX8 [YLR395C] and COX7 [YMR256C]) or (COX1 [Q0045] and COX2 [Q0250] and COX3 [Q0275] and COX9 [YDL067C] and COX4 [YGL187C] and COX13 [YGL191W] and COX6 [YHR051W] and CYC1 [YJR048W] and COX12 [YLR038C] and COX8 [YLR395C] and COX7 [YMR256C] and COX5A [YNL052W]) or (COX1 [Q0045] and COX2 [Q0250] and COX3 [Q0275] and COX9 [YDL067C] and COX23 [YHR116W] and COX20 [YDR231C] and COX18 [YGR062C] and COX16 [YJL003W] and COX11 [YPL132W] and COX19 [YLL018C-A]) | 21964735
r_0439: ubiquinol:ferricytochrome c reductase | 2 ferricytochrome c [mitochondrion] + 1.266 H+ [mitochondrion] + ubiquinol-6 [mitochondrion] → 2 ferrocytochrome c [mitochondrion] + 2.532 H+ [cytoplasm] + ubiquinone-6 [mitochondrion] | several | 1.10.2.2 | (COB [Q0105] and COR1 [YBL045C] and QCR7 [YDR529C] and RIP1 [YEL024W] and CYC7 [YEL039C] and QCR6 [YFR033C] and QCR9 [YGR183C] and QCR10 [YHR001W-A] and QCR8 [YJL166W] and CYT1 [YOR065W] and QCR2 [YPR191W]) or (COB [Q0105] and COR1 [YBL045C] and QCR7 [YDR529C] and RIP1 [YEL024W] and QCR6 [YFR033C] and QCR9 [YGR183C] and QCR10 [YHR001W-A] and QCR8 [YJL166W] and CYC1 [YJR048W] and CYT1 [YOR065W] and QCR2 [YPR191W]) | -
r_4382: thiosulfate:ferricytochrome-c oxidoreductase | 2 ferricytochrome c [mitochondrion] + 2 thiosulfate [cytoplasm] ⇌ 2 ferrocytochrome c [mitochondrion] + tetrathionate [cytoplasm] | several | 1.8.2.2 | - | -